Glutathione metabolism in Clostridium sp. BNL1100
Subsystem of Path2Models BMID000000140403, a genome-scale metabolic model of Clostridium sp. BNL1100. It holds 9 reactions and 5 genes.
The model assigns no subsystems; reactions are grouped by the KEGG pathway of their KEGG reaction, so a group may be only a fragment of its pathway. Arrows are two-way because the pipeline did not curate directions.

1. L-cysteinylglycine dipeptidase, EC 3.4.11.1, 3.4.11.2, 3.4.11.23, 3.4.13.-, 3.4.13.18, 3.4.13.3
   H2O + L-cysteinylglycine ⇌ glycine + L-cysteine zwitterion  (intracellular)
   Genes: Clo1100_0602
   KEGG R00899

2. R04951, EC 3.4.11.1, 3.4.11.2, 3.4.11.23, 3.4.13.-
   H2O + R-S-Cysteinylglycine ⇌ S-alkyl-L-cysteine + glycine  (intracellular)
   Genes: Clo1100_0602
   KEGG R04951

3. D-glucose-6-phosphate:NADP+ 1-oxidoreductase, EC 1.1.1.49
   H(+) + 6-O-phosphono-D-glucono-1,5-lactone + NADPH ⇌ NADP(+) + beta-D-glucose 6-phosphate(2-)  (intracellular)
   KEGG R00835, R02736

4. Isocitrate:NADP+ oxidoreductase (decarboxylating), EC 1.1.1.42
   CO(2) + 2-oxoglutarate + NADPH ⇌ NADP(+) + isocitrate(3-)  (intracellular)
   Genes: Clo1100_0631
   KEGG R00267

5. glutathione:NADP+ oxidoreductase, EC 1.6.4.2, 1.8.1.7
   H(+) + glutathione disulfide(2-) + NADPH ⇌ NADP(+) + 2 glutathione  (intracellular)
   KEGG R00115

6. glutathione:hydrogen-peroxide oxidoreductase, EC 1.11.1.9
   hydrogen peroxide + 2 glutathione ⇌ glutathione disulfide(2-) + 2 H2O  (intracellular)
   Genes: Clo1100_0117 or MetaCyc_GJVM_117_MONOMER
   KEGG R00274

7. glutathione:lipid-hydroperoxide oxidoreductase, EC 1.11.1.12
   lipid + glutathione disulfide(2-) + 2 H2O ⇌ alkyl hydroperoxide + 2 glutathione  (intracellular)
   Genes: MetaCyc_GJVM_117_MONOMER
   KEGG R03167

8. 6-phospho-D-gluconate:NADP+ 2-oxidoreductase (decarboxylating), EC 1.1.1.-, 1.1.1.44
   CO(2) + D-ribulose 5-phosphate(2-) + NADPH ⇌ 6-phosphonatooxy-D-gluconate + NADP(+)  (intracellular)
   KEGG R01528

9. L-ornithine carboxy-lyase (putrescine-forming), EC 4.1.1.17
   H(+) + L-ornithinium(1+) ⇌ putrescine + CO(2)  (intracellular)
   Genes: MetaCyc_GJVM_160_MONOMER
   KEGG R00670

Genes: Clo1100_0117, MetaCyc_GJVM_117_MONOMER, Clo1100_0631, Clo1100_0602, MetaCyc_GJVM_160_MONOMER